One subsystem of Zea_mays_SEED_model (dengxiao01/model_contorl), a genome-scale metabolic model of Zea mays: 14 reactions and 2 genes.
The model file names no subsystems; reactions are grouped by the subsystem or pathway that their identifiers have in BiGG, VMH, KEGG or MetaCyc, so a group may be only a fragment of its pathway.

1. Pyridoxine:NADP+ 4-oxidoreductase, EC 1.1.1.65
   NADP + Pyridoxol ⇌ NADPH + H+ + Pyridoxal  (cytosol_0)
   Genes: GRMZM2G022130_T04

2. pyridoxal-5'-phosphate phosphohydrolase, EC 3.1.3.74
   H2O + Pyridoxal phosphate ⇌ Phosphate + Pyridoxal  (cytosol_0)
   Genes: unknown gene

3. ATP:pyridoxal 5'-phosphotransferase, EC 2.7.1.35
   ATP + Pyridoxal → ADP + Pyridoxal phosphate + H+  (cytosol_0)
   Genes: LOC100283562

4. Pyridoxamine:pyruvate aminotransferase, EC 2.6.1.30
   Pyruvate + PM ⇌ L-Alanine + Pyridoxal  (cytosol_0)
   Genes: unknown gene

5. Pyridoxine:NADP+ 4-oxidoreductase, EC 1.1.1.65
   NADP + Pyridoxol ⇌ NADPH + H+ + Pyridoxal  (stroma_0)
   Genes: GRMZM2G022130_T04

6. ATP:pyridoxal 5'-phosphotransferase, EC 2.7.1.35
   ATP + Pyridoxal → ADP + Pyridoxal phosphate + H+  (stroma_0)
   Genes: LOC100283562

7. ATP pyridoxine 5 phosphotransferase, EC 2.7.1.-, 2.7.1.35
   ATP + Pyridoxol → ADP + H+ + Pyridoxine phosphate  (cytosol_0)
   Genes: LOC100283562

8. Pyridoxine 5-phosphate:oxygen oxidoreductase (deaminating), EC 1.4.3.5
   O2 + Pyridoxine phosphate → Pyridoxal phosphate + H2O2  (cytosol_0)
   Genes: unknown gene

9. ATP pyridoxine 5 phosphotransferase d0, EC 2.7.1.-, 2.7.1.35
   ATP + Pyridoxol → ADP + H+ + Pyridoxine phosphate  (stroma_0)
   Genes: LOC100283562

10. Pyridoxine 5-phosphate:oxygen oxidoreductase (deaminating), EC 1.4.3.5
   O2 + Pyridoxine phosphate → Pyridoxal phosphate + H2O2  (stroma_0)
   Genes: unknown gene

11. ATP:pyridoxal 5'-phosphotransferase, EC 2.7.1.35
   ATP + PM → ADP + H+ + Pyridoxamine phosphate  (cytosol_0)
   Genes: LOC100283562

12. Pyridoxamine-5'-phosphate:oxygen oxidoreductase (deaminating), EC 1.4.3.5
   H2O + O2 + Pyridoxamine phosphate → NH3 + Pyridoxal phosphate + H2O2  (cytosol_0)
   Genes: unknown gene

13. ATP:pyridoxal 5'-phosphotransferase, EC 2.7.1.35
   ATP + PM → ADP + H+ + Pyridoxamine phosphate  (stroma_0)
   Genes: LOC100283562

14. Pyridoxamine-5'-phosphate:oxygen oxidoreductase (deaminating), EC 1.4.3.5
   H2O + O2 + Pyridoxamine phosphate → NH3 + Pyridoxal phosphate + H2O2  (stroma_0)
   Genes: unknown gene

Genes: LOC100283562, GRMZM2G022130_T04

Subsystem: Vitamin B6 metabolism